One subsystem of AGORA2 Salmonella enterica subsp enterica serovar Enteritidis str 648901 16 16, a genome-scale metabolic model of Salmonella enterica subsp enterica serovar Enteritidis str 648901 16 16, version 2.01: 5 reactions and 7 genes.

1. Dimethylallyltranstransferase, EC 2.5.1.1
   Dimethylallyl diphosphate + Isopentenyl diphosphate → Geranyl diphosphate + Diphosphate  (cytosol)
   Genes: unknown genes and (SEEE1616_RS41890 or WP_001047354.1) and (SEEE1616_RS32120 or WP_000348077.1)

2. Geranyltranstransferase, EC 2.5.1.10
   Geranyl diphosphate + Isopentenyl diphosphate → Farnesyl diphosphate + Diphosphate  (cytosol)
   Genes: (unknown gene and (WP_000348077.1 or SEEE1616_RS32120) and (WP_001047354.1 or SEEE1616_RS41890) and unknown gene) or (WP_000348077.1 or SEEE1616_RS32120)

3. Farnesyltranstransferase, EC 2.5.1.29
   Farnesyl diphosphate + Isopentenyl diphosphate → 2-trans,6-trans,10-trans-geranylgeranyl diphosphate(3-) + Diphosphate  (cytosol)
   Genes: SEEE1616_RS41890 or WP_001047354.1

4. Farnesyltranstransferase (Trans, Trans, Cis-Geranylgeranyl Diphosphate-Generating), EC 2.5.1.-
   Farnesyl diphosphate + Isopentenyl diphosphate → Diphosphate + trans,trans,cis-Geranylgeranyl diphosphate  (cytosol)
   Genes: SEEE1616_RS35250

5. Squalene epoxidase (nad[c])
   H+ + NADH + O2 + squalene → (S)-2,3-epoxysqualene + H2O + NAD+  (cytosol)
   Genes: WP_000826825.1 or WP_000122629.1

Subsystem: Cholesterol metabolism